One subsystem of ecModel_batch (SysBioChalmers/EnzymeConstrained_humanModels), a genome-scale metabolic model of Homo sapiens: 547 reactions and 5 genes (part 2 of 4).

reaction | equation | compartment | EC | gene rule | PMID
(reversible) (No3) | 0.0095785 prot_O95573 [extracellular] + pmet_HMR_2957_REV [endoplasmic reticulum] -> AMP [endoplasmic reticulum] + PPi [endoplasmic reticulum] + stearoyl-CoA [endoplasmic reticulum] | several | - | ACSL3 | -
(reversible) (No4) | 0.0095785 prot_P33121 [extracellular] + pmet_HMR_2957_REV [endoplasmic reticulum] -> AMP [endoplasmic reticulum] + PPi [endoplasmic reticulum] + stearoyl-CoA [endoplasmic reticulum] | several | - | ACSL1 | -
(reversible) (No5) | 0.0095785 prot_Q9ULC5 [extracellular] + pmet_HMR_2957_REV [endoplasmic reticulum] -> AMP [endoplasmic reticulum] + PPi [endoplasmic reticulum] + stearoyl-CoA [endoplasmic reticulum] | several | - | ACSL5 | -
(No2) | 0.01462 prot_P49753 [extracellular] + pmet_HMR_2957 [endoplasmic reticulum] -> ATP [endoplasmic reticulum] + CoA [endoplasmic reticulum] + stearate [endoplasmic reticulum] | several | - | ACOT2 | -
(No3) | 0.00023148 prot_O95573 [extracellular] + pmet_HMR_2957 [endoplasmic reticulum] -> ATP [endoplasmic reticulum] + CoA [endoplasmic reticulum] + stearate [endoplasmic reticulum] | several | - | ACSL3 | -
(No4) | 0.00023148 prot_P33121 [extracellular] + pmet_HMR_2957 [endoplasmic reticulum] -> ATP [endoplasmic reticulum] + CoA [endoplasmic reticulum] + stearate [endoplasmic reticulum] | several | - | ACSL1 | -
(No5) | 0.00023148 prot_Q9ULC5 [extracellular] + pmet_HMR_2957 [endoplasmic reticulum] -> ATP [endoplasmic reticulum] + CoA [endoplasmic reticulum] + stearate [endoplasmic reticulum] | several | - | ACSL5 | -
(arm) | (9E)-octadecenoyl-CoA + AMP + PPi -> pmet_HMR_2961 | endoplasmic reticulum | - | ACSL4 or ACSL3 or ACSL1 or ACSL5 | -
(No1) | 0.00023148 prot_O60488 [extracellular] + pmet_HMR_2961 [endoplasmic reticulum] -> ATP [endoplasmic reticulum] + CoA [endoplasmic reticulum] + elaidate [endoplasmic reticulum] | several | - | ACSL4 | -
(reversible) (arm) | ATP + CoA + elaidate -> pmet_HMR_2961_REV | endoplasmic reticulum | - | ACSL4 or ACSL3 or ACSL1 or ACSL5 | -
(reversible) (No1) | 0.0095785 prot_O60488 [extracellular] + pmet_HMR_2961_REV [endoplasmic reticulum] -> (9E)-octadecenoyl-CoA [endoplasmic reticulum] + AMP [endoplasmic reticulum] + PPi [endoplasmic reticulum] | several | - | ACSL4 | -
(reversible) (No2) | 0.0095785 prot_O95573 [extracellular] + pmet_HMR_2961_REV [endoplasmic reticulum] -> (9E)-octadecenoyl-CoA [endoplasmic reticulum] + AMP [endoplasmic reticulum] + PPi [endoplasmic reticulum] | several | - | ACSL3 | -
(reversible) (No3) | 0.0095785 prot_P33121 [extracellular] + pmet_HMR_2961_REV [endoplasmic reticulum] -> (9E)-octadecenoyl-CoA [endoplasmic reticulum] + AMP [endoplasmic reticulum] + PPi [endoplasmic reticulum] | several | - | ACSL1 | -
(reversible) (No4) | 0.0095785 prot_Q9ULC5 [extracellular] + pmet_HMR_2961_REV [endoplasmic reticulum] -> (9E)-octadecenoyl-CoA [endoplasmic reticulum] + AMP [endoplasmic reticulum] + PPi [endoplasmic reticulum] | several | - | ACSL5 | -
(No2) | 0.00023148 prot_O95573 [extracellular] + pmet_HMR_2961 [endoplasmic reticulum] -> ATP [endoplasmic reticulum] + CoA [endoplasmic reticulum] + elaidate [endoplasmic reticulum] | several | - | ACSL3 | -
(No3) | 0.00023148 prot_P33121 [extracellular] + pmet_HMR_2961 [endoplasmic reticulum] -> ATP [endoplasmic reticulum] + CoA [endoplasmic reticulum] + elaidate [endoplasmic reticulum] | several | - | ACSL1 | -
(No4) | 0.00023148 prot_Q9ULC5 [extracellular] + pmet_HMR_2961 [endoplasmic reticulum] -> ATP [endoplasmic reticulum] + CoA [endoplasmic reticulum] + elaidate [endoplasmic reticulum] | several | - | ACSL5 | -
(arm) | (13Z)-octadecenoic acid + ATP + CoA -> pmet_HMR_2962 | endoplasmic reticulum | - | ACSL4 or ACSL3 or ACSL1 or ACSL5 | -
(No1) | 0.0095785 prot_O60488 [extracellular] + pmet_HMR_2962 [endoplasmic reticulum] -> (13Z)-octadecenoyl-CoA [endoplasmic reticulum] + AMP [endoplasmic reticulum] + PPi [endoplasmic reticulum] | several | - | ACSL4 | -
(reversible) (arm) | (13Z)-octadecenoyl-CoA + AMP + PPi -> pmet_HMR_2962_REV | endoplasmic reticulum | - | ACSL4 or ACSL3 or ACSL1 or ACSL5 | -
(reversible) (No1) | 0.00023148 prot_O60488 [extracellular] + pmet_HMR_2962_REV [endoplasmic reticulum] -> (13Z)-octadecenoic acid [endoplasmic reticulum] + ATP [endoplasmic reticulum] + CoA [endoplasmic reticulum] | several | - | ACSL4 | -
(reversible) (No2) | 0.00023148 prot_O95573 [extracellular] + pmet_HMR_2962_REV [endoplasmic reticulum] -> (13Z)-octadecenoic acid [endoplasmic reticulum] + ATP [endoplasmic reticulum] + CoA [endoplasmic reticulum] | several | - | ACSL3 | -
(reversible) (No3) | 0.00023148 prot_P33121 [extracellular] + pmet_HMR_2962_REV [endoplasmic reticulum] -> (13Z)-octadecenoic acid [endoplasmic reticulum] + ATP [endoplasmic reticulum] + CoA [endoplasmic reticulum] | several | - | ACSL1 | -
(reversible) (No4) | 0.00023148 prot_Q9ULC5 [extracellular] + pmet_HMR_2962_REV [endoplasmic reticulum] -> (13Z)-octadecenoic acid [endoplasmic reticulum] + ATP [endoplasmic reticulum] + CoA [endoplasmic reticulum] | several | - | ACSL5 | -
(No2) | 0.0095785 prot_O95573 [extracellular] + pmet_HMR_2962 [endoplasmic reticulum] -> (13Z)-octadecenoyl-CoA [endoplasmic reticulum] + AMP [endoplasmic reticulum] + PPi [endoplasmic reticulum] | several | - | ACSL3 | -
(No3) | 0.0095785 prot_P33121 [extracellular] + pmet_HMR_2962 [endoplasmic reticulum] -> (13Z)-octadecenoyl-CoA [endoplasmic reticulum] + AMP [endoplasmic reticulum] + PPi [endoplasmic reticulum] | several | - | ACSL1 | -
(No4) | 0.0095785 prot_Q9ULC5 [extracellular] + pmet_HMR_2962 [endoplasmic reticulum] -> (13Z)-octadecenoyl-CoA [endoplasmic reticulum] + AMP [endoplasmic reticulum] + PPi [endoplasmic reticulum] | several | - | ACSL5 | -
(arm) | AMP + cis-vaccenoyl-CoA + PPi -> pmet_HMR_2963 | endoplasmic reticulum | - | ACSL4 or ACSL3 or ACSL1 or ACSL5 | -
(No1) | 0.00023148 prot_O60488 [extracellular] + pmet_HMR_2963 [endoplasmic reticulum] -> ATP [endoplasmic reticulum] + cis-vaccenic acid [endoplasmic reticulum] + CoA [endoplasmic reticulum] | several | - | ACSL4 | -
(reversible) (arm) | ATP + cis-vaccenic acid + CoA -> pmet_HMR_2963_REV | endoplasmic reticulum | - | ACSL4 or ACSL3 or ACSL1 or ACSL5 | -
(reversible) (No1) | 0.0095785 prot_O60488 [extracellular] + pmet_HMR_2963_REV [endoplasmic reticulum] -> AMP [endoplasmic reticulum] + cis-vaccenoyl-CoA [endoplasmic reticulum] + PPi [endoplasmic reticulum] | several | - | ACSL4 | -
(reversible) (No2) | 0.0095785 prot_O95573 [extracellular] + pmet_HMR_2963_REV [endoplasmic reticulum] -> AMP [endoplasmic reticulum] + cis-vaccenoyl-CoA [endoplasmic reticulum] + PPi [endoplasmic reticulum] | several | - | ACSL3 | -
(reversible) (No3) | 0.0095785 prot_P33121 [extracellular] + pmet_HMR_2963_REV [endoplasmic reticulum] -> AMP [endoplasmic reticulum] + cis-vaccenoyl-CoA [endoplasmic reticulum] + PPi [endoplasmic reticulum] | several | - | ACSL1 | -
(reversible) (No4) | 0.0095785 prot_Q9ULC5 [extracellular] + pmet_HMR_2963_REV [endoplasmic reticulum] -> AMP [endoplasmic reticulum] + cis-vaccenoyl-CoA [endoplasmic reticulum] + PPi [endoplasmic reticulum] | several | - | ACSL5 | -
(No2) | 0.00023148 prot_O95573 [extracellular] + pmet_HMR_2963 [endoplasmic reticulum] -> ATP [endoplasmic reticulum] + cis-vaccenic acid [endoplasmic reticulum] + CoA [endoplasmic reticulum] | several | - | ACSL3 | -
(No3) | 0.00023148 prot_P33121 [extracellular] + pmet_HMR_2963 [endoplasmic reticulum] -> ATP [endoplasmic reticulum] + cis-vaccenic acid [endoplasmic reticulum] + CoA [endoplasmic reticulum] | several | - | ACSL1 | -
(No4) | 0.00023148 prot_Q9ULC5 [extracellular] + pmet_HMR_2963 [endoplasmic reticulum] -> ATP [endoplasmic reticulum] + cis-vaccenic acid [endoplasmic reticulum] + CoA [endoplasmic reticulum] | several | - | ACSL5 | -
(arm) | (6Z,9Z)-octadecadienoic acid + ATP + CoA -> pmet_HMR_2964 | endoplasmic reticulum | - | ACSL4 or ACSL3 or ACSL1 or ACSL5 | -
(No1) | 0.0095785 prot_O60488 [extracellular] + pmet_HMR_2964 [endoplasmic reticulum] -> (6Z,9Z)-octadecadienoyl-CoA [endoplasmic reticulum] + AMP [endoplasmic reticulum] + PPi [endoplasmic reticulum] | several | - | ACSL4 | -
(reversible) (arm) | (6Z,9Z)-octadecadienoyl-CoA + AMP + PPi -> pmet_HMR_2964_REV | endoplasmic reticulum | - | ACSL4 or ACSL3 or ACSL1 or ACSL5 | -
(reversible) (No1) | 0.00023148 prot_O60488 [extracellular] + pmet_HMR_2964_REV [endoplasmic reticulum] -> (6Z,9Z)-octadecadienoic acid [endoplasmic reticulum] + ATP [endoplasmic reticulum] + CoA [endoplasmic reticulum] | several | - | ACSL4 | -
(reversible) (No2) | 0.00023148 prot_O95573 [extracellular] + pmet_HMR_2964_REV [endoplasmic reticulum] -> (6Z,9Z)-octadecadienoic acid [endoplasmic reticulum] + ATP [endoplasmic reticulum] + CoA [endoplasmic reticulum] | several | - | ACSL3 | -
(reversible) (No3) | 0.00023148 prot_P33121 [extracellular] + pmet_HMR_2964_REV [endoplasmic reticulum] -> (6Z,9Z)-octadecadienoic acid [endoplasmic reticulum] + ATP [endoplasmic reticulum] + CoA [endoplasmic reticulum] | several | - | ACSL1 | -
(reversible) (No4) | 0.00023148 prot_Q9ULC5 [extracellular] + pmet_HMR_2964_REV [endoplasmic reticulum] -> (6Z,9Z)-octadecadienoic acid [endoplasmic reticulum] + ATP [endoplasmic reticulum] + CoA [endoplasmic reticulum] | several | - | ACSL5 | -
(No2) | 0.0095785 prot_O95573 [extracellular] + pmet_HMR_2964 [endoplasmic reticulum] -> (6Z,9Z)-octadecadienoyl-CoA [endoplasmic reticulum] + AMP [endoplasmic reticulum] + PPi [endoplasmic reticulum] | several | - | ACSL3 | -
(No3) | 0.0095785 prot_P33121 [extracellular] + pmet_HMR_2964 [endoplasmic reticulum] -> (6Z,9Z)-octadecadienoyl-CoA [endoplasmic reticulum] + AMP [endoplasmic reticulum] + PPi [endoplasmic reticulum] | several | - | ACSL1 | -
(No4) | 0.0095785 prot_Q9ULC5 [extracellular] + pmet_HMR_2964 [endoplasmic reticulum] -> (6Z,9Z)-octadecadienoyl-CoA [endoplasmic reticulum] + AMP [endoplasmic reticulum] + PPi [endoplasmic reticulum] | several | - | ACSL5 | -
(arm) | AMP + nonadecanoyl-CoA + PPi -> pmet_HMR_2965 | endoplasmic reticulum | - | ACSL4 or ACSL3 or ACSL1 or ACSL5 | -
(No1) | 0.00023148 prot_O60488 [extracellular] + pmet_HMR_2965 [endoplasmic reticulum] -> ATP [endoplasmic reticulum] + CoA [endoplasmic reticulum] + nonadecylic acid [endoplasmic reticulum] | several | - | ACSL4 | -
(reversible) (arm) | ATP + CoA + nonadecylic acid -> pmet_HMR_2965_REV | endoplasmic reticulum | - | ACSL4 or ACSL3 or ACSL1 or ACSL5 | -
(reversible) (No1) | 0.0095785 prot_O60488 [extracellular] + pmet_HMR_2965_REV [endoplasmic reticulum] -> AMP [endoplasmic reticulum] + nonadecanoyl-CoA [endoplasmic reticulum] + PPi [endoplasmic reticulum] | several | - | ACSL4 | -
(reversible) (No2) | 0.0095785 prot_O95573 [extracellular] + pmet_HMR_2965_REV [endoplasmic reticulum] -> AMP [endoplasmic reticulum] + nonadecanoyl-CoA [endoplasmic reticulum] + PPi [endoplasmic reticulum] | several | - | ACSL3 | -
(reversible) (No3) | 0.0095785 prot_P33121 [extracellular] + pmet_HMR_2965_REV [endoplasmic reticulum] -> AMP [endoplasmic reticulum] + nonadecanoyl-CoA [endoplasmic reticulum] + PPi [endoplasmic reticulum] | several | - | ACSL1 | -
(reversible) (No4) | 0.0095785 prot_Q9ULC5 [extracellular] + pmet_HMR_2965_REV [endoplasmic reticulum] -> AMP [endoplasmic reticulum] + nonadecanoyl-CoA [endoplasmic reticulum] + PPi [endoplasmic reticulum] | several | - | ACSL5 | -
(No2) | 0.00023148 prot_O95573 [extracellular] + pmet_HMR_2965 [endoplasmic reticulum] -> ATP [endoplasmic reticulum] + CoA [endoplasmic reticulum] + nonadecylic acid [endoplasmic reticulum] | several | - | ACSL3 | -
(No3) | 0.00023148 prot_P33121 [extracellular] + pmet_HMR_2965 [endoplasmic reticulum] -> ATP [endoplasmic reticulum] + CoA [endoplasmic reticulum] + nonadecylic acid [endoplasmic reticulum] | several | - | ACSL1 | -
(No4) | 0.00023148 prot_Q9ULC5 [extracellular] + pmet_HMR_2965 [endoplasmic reticulum] -> ATP [endoplasmic reticulum] + CoA [endoplasmic reticulum] + nonadecylic acid [endoplasmic reticulum] | several | - | ACSL5 | -
(arm) | AMP + eicosanoyl-CoA + PPi -> pmet_HMR_2966 | endoplasmic reticulum | - | ACSL4 or ACSL3 or ACSL1 or ACSL5 | -
(No1) | 0.00023148 prot_O60488 [extracellular] + pmet_HMR_2966 [endoplasmic reticulum] -> ATP [endoplasmic reticulum] + CoA [endoplasmic reticulum] + eicosanoate [endoplasmic reticulum] | several | - | ACSL4 | -
(reversible) (arm) | ATP + CoA + eicosanoate -> pmet_HMR_2966_REV | endoplasmic reticulum | - | ACSL4 or ACSL3 or ACSL1 or ACSL5 | -
(reversible) (No1) | 0.0095785 prot_O60488 [extracellular] + pmet_HMR_2966_REV [endoplasmic reticulum] -> AMP [endoplasmic reticulum] + eicosanoyl-CoA [endoplasmic reticulum] + PPi [endoplasmic reticulum] | several | - | ACSL4 | -
(reversible) (No2) | 0.0095785 prot_O95573 [extracellular] + pmet_HMR_2966_REV [endoplasmic reticulum] -> AMP [endoplasmic reticulum] + eicosanoyl-CoA [endoplasmic reticulum] + PPi [endoplasmic reticulum] | several | - | ACSL3 | -
(reversible) (No3) | 0.0095785 prot_P33121 [extracellular] + pmet_HMR_2966_REV [endoplasmic reticulum] -> AMP [endoplasmic reticulum] + eicosanoyl-CoA [endoplasmic reticulum] + PPi [endoplasmic reticulum] | several | - | ACSL1 | -
(reversible) (No4) | 0.0095785 prot_Q9ULC5 [extracellular] + pmet_HMR_2966_REV [endoplasmic reticulum] -> AMP [endoplasmic reticulum] + eicosanoyl-CoA [endoplasmic reticulum] + PPi [endoplasmic reticulum] | several | - | ACSL5 | -
(No2) | 0.00023148 prot_O95573 [extracellular] + pmet_HMR_2966 [endoplasmic reticulum] -> ATP [endoplasmic reticulum] + CoA [endoplasmic reticulum] + eicosanoate [endoplasmic reticulum] | several | - | ACSL3 | -
(No3) | 0.00023148 prot_P33121 [extracellular] + pmet_HMR_2966 [endoplasmic reticulum] -> ATP [endoplasmic reticulum] + CoA [endoplasmic reticulum] + eicosanoate [endoplasmic reticulum] | several | - | ACSL1 | -
(No4) | 0.00023148 prot_Q9ULC5 [extracellular] + pmet_HMR_2966 [endoplasmic reticulum] -> ATP [endoplasmic reticulum] + CoA [endoplasmic reticulum] + eicosanoate [endoplasmic reticulum] | several | - | ACSL5 | -
(arm) | (11Z)-eicosenoyl-CoA + AMP + PPi -> pmet_HMR_2967 | endoplasmic reticulum | - | ACSL4 or ACSL3 or ACSL1 or ACSL5 | -
(No1) | 0.00023148 prot_O60488 [extracellular] + pmet_HMR_2967 [endoplasmic reticulum] -> ATP [endoplasmic reticulum] + cis-gondoic acid [endoplasmic reticulum] + CoA [endoplasmic reticulum] | several | - | ACSL4 | -
(reversible) (arm) | ATP + cis-gondoic acid + CoA -> pmet_HMR_2967_REV | endoplasmic reticulum | - | ACSL4 or ACSL3 or ACSL1 or ACSL5 | -
(reversible) (No1) | 0.0095785 prot_O60488 [extracellular] + pmet_HMR_2967_REV [endoplasmic reticulum] -> (11Z)-eicosenoyl-CoA [endoplasmic reticulum] + AMP [endoplasmic reticulum] + PPi [endoplasmic reticulum] | several | - | ACSL4 | -
(reversible) (No2) | 0.0095785 prot_O95573 [extracellular] + pmet_HMR_2967_REV [endoplasmic reticulum] -> (11Z)-eicosenoyl-CoA [endoplasmic reticulum] + AMP [endoplasmic reticulum] + PPi [endoplasmic reticulum] | several | - | ACSL3 | -
(reversible) (No3) | 0.0095785 prot_P33121 [extracellular] + pmet_HMR_2967_REV [endoplasmic reticulum] -> (11Z)-eicosenoyl-CoA [endoplasmic reticulum] + AMP [endoplasmic reticulum] + PPi [endoplasmic reticulum] | several | - | ACSL1 | -
(reversible) (No4) | 0.0095785 prot_Q9ULC5 [extracellular] + pmet_HMR_2967_REV [endoplasmic reticulum] -> (11Z)-eicosenoyl-CoA [endoplasmic reticulum] + AMP [endoplasmic reticulum] + PPi [endoplasmic reticulum] | several | - | ACSL5 | -
(No2) | 0.00023148 prot_O95573 [extracellular] + pmet_HMR_2967 [endoplasmic reticulum] -> ATP [endoplasmic reticulum] + cis-gondoic acid [endoplasmic reticulum] + CoA [endoplasmic reticulum] | several | - | ACSL3 | -
(No3) | 0.00023148 prot_P33121 [extracellular] + pmet_HMR_2967 [endoplasmic reticulum] -> ATP [endoplasmic reticulum] + cis-gondoic acid [endoplasmic reticulum] + CoA [endoplasmic reticulum] | several | - | ACSL1 | -
(No4) | 0.00023148 prot_Q9ULC5 [extracellular] + pmet_HMR_2967 [endoplasmic reticulum] -> ATP [endoplasmic reticulum] + cis-gondoic acid [endoplasmic reticulum] + CoA [endoplasmic reticulum] | several | - | ACSL5 | -
(arm) | (13Z)-eicosenoic acid + ATP + CoA -> pmet_HMR_2968 | endoplasmic reticulum | - | ACSL4 or ACSL3 or ACSL1 or ACSL5 | -
(No1) | 0.0095785 prot_O60488 [extracellular] + pmet_HMR_2968 [endoplasmic reticulum] -> (13Z)-eicosenoyl-CoA [endoplasmic reticulum] + AMP [endoplasmic reticulum] + PPi [endoplasmic reticulum] | several | - | ACSL4 | -
(reversible) (arm) | (13Z)-eicosenoyl-CoA + AMP + PPi -> pmet_HMR_2968_REV | endoplasmic reticulum | - | ACSL4 or ACSL3 or ACSL1 or ACSL5 | -
(reversible) (No1) | 0.00023148 prot_O60488 [extracellular] + pmet_HMR_2968_REV [endoplasmic reticulum] -> (13Z)-eicosenoic acid [endoplasmic reticulum] + ATP [endoplasmic reticulum] + CoA [endoplasmic reticulum] | several | - | ACSL4 | -
(reversible) (No2) | 0.00023148 prot_O95573 [extracellular] + pmet_HMR_2968_REV [endoplasmic reticulum] -> (13Z)-eicosenoic acid [endoplasmic reticulum] + ATP [endoplasmic reticulum] + CoA [endoplasmic reticulum] | several | - | ACSL3 | -
(reversible) (No3) | 0.00023148 prot_P33121 [extracellular] + pmet_HMR_2968_REV [endoplasmic reticulum] -> (13Z)-eicosenoic acid [endoplasmic reticulum] + ATP [endoplasmic reticulum] + CoA [endoplasmic reticulum] | several | - | ACSL1 | -
(reversible) (No4) | 0.00023148 prot_Q9ULC5 [extracellular] + pmet_HMR_2968_REV [endoplasmic reticulum] -> (13Z)-eicosenoic acid [endoplasmic reticulum] + ATP [endoplasmic reticulum] + CoA [endoplasmic reticulum] | several | - | ACSL5 | -
(No2) | 0.0095785 prot_O95573 [extracellular] + pmet_HMR_2968 [endoplasmic reticulum] -> (13Z)-eicosenoyl-CoA [endoplasmic reticulum] + AMP [endoplasmic reticulum] + PPi [endoplasmic reticulum] | several | - | ACSL3 | -
(No3) | 0.0095785 prot_P33121 [extracellular] + pmet_HMR_2968 [endoplasmic reticulum] -> (13Z)-eicosenoyl-CoA [endoplasmic reticulum] + AMP [endoplasmic reticulum] + PPi [endoplasmic reticulum] | several | - | ACSL1 | -
(No4) | 0.0095785 prot_Q9ULC5 [extracellular] + pmet_HMR_2968 [endoplasmic reticulum] -> (13Z)-eicosenoyl-CoA [endoplasmic reticulum] + AMP [endoplasmic reticulum] + PPi [endoplasmic reticulum] | several | - | ACSL5 | -
(arm) | 9-eicosenoic acid + ATP + CoA -> pmet_HMR_2969 | endoplasmic reticulum | - | ACSL4 or ACSL3 or ACSL1 or ACSL5 | -
(No1) | 0.0095785 prot_O60488 [extracellular] + pmet_HMR_2969 [endoplasmic reticulum] -> 9-eicosenoyl-CoA [endoplasmic reticulum] + AMP [endoplasmic reticulum] + PPi [endoplasmic reticulum] | several | - | ACSL4 | -
(reversible) (arm) | 9-eicosenoyl-CoA + AMP + PPi -> pmet_HMR_2969_REV | endoplasmic reticulum | - | ACSL4 or ACSL3 or ACSL1 or ACSL5 | -
(reversible) (No1) | 0.00023148 prot_O60488 [extracellular] + pmet_HMR_2969_REV [endoplasmic reticulum] -> 9-eicosenoic acid [endoplasmic reticulum] + ATP [endoplasmic reticulum] + CoA [endoplasmic reticulum] | several | - | ACSL4 | -
(reversible) (No2) | 0.00023148 prot_O95573 [extracellular] + pmet_HMR_2969_REV [endoplasmic reticulum] -> 9-eicosenoic acid [endoplasmic reticulum] + ATP [endoplasmic reticulum] + CoA [endoplasmic reticulum] | several | - | ACSL3 | -
(reversible) (No3) | 0.00023148 prot_P33121 [extracellular] + pmet_HMR_2969_REV [endoplasmic reticulum] -> 9-eicosenoic acid [endoplasmic reticulum] + ATP [endoplasmic reticulum] + CoA [endoplasmic reticulum] | several | - | ACSL1 | -
(reversible) (No4) | 0.00023148 prot_Q9ULC5 [extracellular] + pmet_HMR_2969_REV [endoplasmic reticulum] -> 9-eicosenoic acid [endoplasmic reticulum] + ATP [endoplasmic reticulum] + CoA [endoplasmic reticulum] | several | - | ACSL5 | -
(No2) | 0.0095785 prot_O95573 [extracellular] + pmet_HMR_2969 [endoplasmic reticulum] -> 9-eicosenoyl-CoA [endoplasmic reticulum] + AMP [endoplasmic reticulum] + PPi [endoplasmic reticulum] | several | - | ACSL3 | -
(No3) | 0.0095785 prot_P33121 [extracellular] + pmet_HMR_2969 [endoplasmic reticulum] -> 9-eicosenoyl-CoA [endoplasmic reticulum] + AMP [endoplasmic reticulum] + PPi [endoplasmic reticulum] | several | - | ACSL1 | -
(No4) | 0.0095785 prot_Q9ULC5 [extracellular] + pmet_HMR_2969 [endoplasmic reticulum] -> 9-eicosenoyl-CoA [endoplasmic reticulum] + AMP [endoplasmic reticulum] + PPi [endoplasmic reticulum] | several | - | ACSL5 | -
(arm) | (8Z,11Z)-eicosadienoyl-CoA + AMP + PPi -> pmet_HMR_2970 | endoplasmic reticulum | - | ACSL4 or ACSL3 or ACSL1 or ACSL5 | -
(No1) | 0.00023148 prot_O60488 [extracellular] + pmet_HMR_2970 [endoplasmic reticulum] -> 8,11-eicosadienoic acid [endoplasmic reticulum] + ATP [endoplasmic reticulum] + CoA [endoplasmic reticulum] | several | - | ACSL4 | -
(reversible) (arm) | 8,11-eicosadienoic acid + ATP + CoA -> pmet_HMR_2970_REV | endoplasmic reticulum | - | ACSL4 or ACSL3 or ACSL1 or ACSL5 | -
(reversible) (No1) | 0.0095785 prot_O60488 [extracellular] + pmet_HMR_2970_REV [endoplasmic reticulum] -> (8Z,11Z)-eicosadienoyl-CoA [endoplasmic reticulum] + AMP [endoplasmic reticulum] + PPi [endoplasmic reticulum] | several | - | ACSL4 | -
(reversible) (No2) | 0.0095785 prot_O95573 [extracellular] + pmet_HMR_2970_REV [endoplasmic reticulum] -> (8Z,11Z)-eicosadienoyl-CoA [endoplasmic reticulum] + AMP [endoplasmic reticulum] + PPi [endoplasmic reticulum] | several | - | ACSL3 | -
(reversible) (No3) | 0.0095785 prot_P33121 [extracellular] + pmet_HMR_2970_REV [endoplasmic reticulum] -> (8Z,11Z)-eicosadienoyl-CoA [endoplasmic reticulum] + AMP [endoplasmic reticulum] + PPi [endoplasmic reticulum] | several | - | ACSL1 | -
(reversible) (No4) | 0.0095785 prot_Q9ULC5 [extracellular] + pmet_HMR_2970_REV [endoplasmic reticulum] -> (8Z,11Z)-eicosadienoyl-CoA [endoplasmic reticulum] + AMP [endoplasmic reticulum] + PPi [endoplasmic reticulum] | several | - | ACSL5 | -
(No2) | 0.00023148 prot_O95573 [extracellular] + pmet_HMR_2970 [endoplasmic reticulum] -> 8,11-eicosadienoic acid [endoplasmic reticulum] + ATP [endoplasmic reticulum] + CoA [endoplasmic reticulum] | several | - | ACSL3 | -
(No3) | 0.00023148 prot_P33121 [extracellular] + pmet_HMR_2970 [endoplasmic reticulum] -> 8,11-eicosadienoic acid [endoplasmic reticulum] + ATP [endoplasmic reticulum] + CoA [endoplasmic reticulum] | several | - | ACSL1 | -
(No4) | 0.00023148 prot_Q9ULC5 [extracellular] + pmet_HMR_2970 [endoplasmic reticulum] -> 8,11-eicosadienoic acid [endoplasmic reticulum] + ATP [endoplasmic reticulum] + CoA [endoplasmic reticulum] | several | - | ACSL5 | -
(arm) | (5Z,8Z,11Z)-eicosatrienoyl-CoA + AMP + PPi -> pmet_HMR_2971 | endoplasmic reticulum | - | ACSL4 or ACSL3 or ACSL1 or ACSL5 | -
(No1) | 0.00023148 prot_O60488 [extracellular] + pmet_HMR_2971 [endoplasmic reticulum] -> ATP [endoplasmic reticulum] + CoA [endoplasmic reticulum] + mead acid [endoplasmic reticulum] | several | - | ACSL4 | -
(reversible) (arm) | ATP + CoA + mead acid -> pmet_HMR_2971_REV | endoplasmic reticulum | - | ACSL4 or ACSL3 or ACSL1 or ACSL5 | -
(reversible) (No1) | 0.0095785 prot_O60488 [extracellular] + pmet_HMR_2971_REV [endoplasmic reticulum] -> (5Z,8Z,11Z)-eicosatrienoyl-CoA [endoplasmic reticulum] + AMP [endoplasmic reticulum] + PPi [endoplasmic reticulum] | several | - | ACSL4 | -
(reversible) (No2) | 0.0095785 prot_O95573 [extracellular] + pmet_HMR_2971_REV [endoplasmic reticulum] -> (5Z,8Z,11Z)-eicosatrienoyl-CoA [endoplasmic reticulum] + AMP [endoplasmic reticulum] + PPi [endoplasmic reticulum] | several | - | ACSL3 | -
(reversible) (No3) | 0.0095785 prot_P33121 [extracellular] + pmet_HMR_2971_REV [endoplasmic reticulum] -> (5Z,8Z,11Z)-eicosatrienoyl-CoA [endoplasmic reticulum] + AMP [endoplasmic reticulum] + PPi [endoplasmic reticulum] | several | - | ACSL1 | -
(reversible) (No4) | 0.0095785 prot_Q9ULC5 [extracellular] + pmet_HMR_2971_REV [endoplasmic reticulum] -> (5Z,8Z,11Z)-eicosatrienoyl-CoA [endoplasmic reticulum] + AMP [endoplasmic reticulum] + PPi [endoplasmic reticulum] | several | - | ACSL5 | -
(No2) | 0.00023148 prot_O95573 [extracellular] + pmet_HMR_2971 [endoplasmic reticulum] -> ATP [endoplasmic reticulum] + CoA [endoplasmic reticulum] + mead acid [endoplasmic reticulum] | several | - | ACSL3 | -
(No3) | 0.00023148 prot_P33121 [extracellular] + pmet_HMR_2971 [endoplasmic reticulum] -> ATP [endoplasmic reticulum] + CoA [endoplasmic reticulum] + mead acid [endoplasmic reticulum] | several | - | ACSL1 | -
(No4) | 0.00023148 prot_Q9ULC5 [extracellular] + pmet_HMR_2971 [endoplasmic reticulum] -> ATP [endoplasmic reticulum] + CoA [endoplasmic reticulum] + mead acid [endoplasmic reticulum] | several | - | ACSL5 | -
(arm) | AMP + heneicosanoyl-CoA + PPi -> pmet_HMR_2972 | endoplasmic reticulum | - | ACSL4 or ACSL3 or ACSL1 or ACSL5 | -
(No1) | 0.00023148 prot_O60488 [extracellular] + pmet_HMR_2972 [endoplasmic reticulum] -> ATP [endoplasmic reticulum] + CoA [endoplasmic reticulum] + henicosanoic acid [endoplasmic reticulum] | several | - | ACSL4 | -
(reversible) (arm) | ATP + CoA + henicosanoic acid -> pmet_HMR_2972_REV | endoplasmic reticulum | - | ACSL4 or ACSL3 or ACSL1 or ACSL5 | -
(reversible) (No1) | 0.0095785 prot_O60488 [extracellular] + pmet_HMR_2972_REV [endoplasmic reticulum] -> AMP [endoplasmic reticulum] + heneicosanoyl-CoA [endoplasmic reticulum] + PPi [endoplasmic reticulum] | several | - | ACSL4 | -
(reversible) (No2) | 0.0095785 prot_O95573 [extracellular] + pmet_HMR_2972_REV [endoplasmic reticulum] -> AMP [endoplasmic reticulum] + heneicosanoyl-CoA [endoplasmic reticulum] + PPi [endoplasmic reticulum] | several | - | ACSL3 | -
(reversible) (No3) | 0.0095785 prot_P33121 [extracellular] + pmet_HMR_2972_REV [endoplasmic reticulum] -> AMP [endoplasmic reticulum] + heneicosanoyl-CoA [endoplasmic reticulum] + PPi [endoplasmic reticulum] | several | - | ACSL1 | -
(reversible) (No4) | 0.0095785 prot_Q9ULC5 [extracellular] + pmet_HMR_2972_REV [endoplasmic reticulum] -> AMP [endoplasmic reticulum] + heneicosanoyl-CoA [endoplasmic reticulum] + PPi [endoplasmic reticulum] | several | - | ACSL5 | -
(No2) | 0.00023148 prot_O95573 [extracellular] + pmet_HMR_2972 [endoplasmic reticulum] -> ATP [endoplasmic reticulum] + CoA [endoplasmic reticulum] + henicosanoic acid [endoplasmic reticulum] | several | - | ACSL3 | -
(No3) | 0.00023148 prot_P33121 [extracellular] + pmet_HMR_2972 [endoplasmic reticulum] -> ATP [endoplasmic reticulum] + CoA [endoplasmic reticulum] + henicosanoic acid [endoplasmic reticulum] | several | - | ACSL1 | -
(No4) | 0.00023148 prot_Q9ULC5 [extracellular] + pmet_HMR_2972 [endoplasmic reticulum] -> ATP [endoplasmic reticulum] + CoA [endoplasmic reticulum] + henicosanoic acid [endoplasmic reticulum] | several | - | ACSL5 | -
(arm) | AMP + docosanoyl-CoA + PPi -> pmet_HMR_2973 | endoplasmic reticulum | - | ACSL4 or ACSL3 or ACSL1 or ACSL5 | -
(No1) | 0.00023148 prot_O60488 [extracellular] + pmet_HMR_2973 [endoplasmic reticulum] -> ATP [endoplasmic reticulum] + behenic acid [endoplasmic reticulum] + CoA [endoplasmic reticulum] | several | - | ACSL4 | -
(reversible) (arm) | ATP + behenic acid + CoA -> pmet_HMR_2973_REV | endoplasmic reticulum | - | ACSL4 or ACSL3 or ACSL1 or ACSL5 | -
(reversible) (No1) | 0.0095785 prot_O60488 [extracellular] + pmet_HMR_2973_REV [endoplasmic reticulum] -> AMP [endoplasmic reticulum] + docosanoyl-CoA [endoplasmic reticulum] + PPi [endoplasmic reticulum] | several | - | ACSL4 | -
(reversible) (No2) | 0.0095785 prot_O95573 [extracellular] + pmet_HMR_2973_REV [endoplasmic reticulum] -> AMP [endoplasmic reticulum] + docosanoyl-CoA [endoplasmic reticulum] + PPi [endoplasmic reticulum] | several | - | ACSL3 | -
(reversible) (No3) | 0.0095785 prot_P33121 [extracellular] + pmet_HMR_2973_REV [endoplasmic reticulum] -> AMP [endoplasmic reticulum] + docosanoyl-CoA [endoplasmic reticulum] + PPi [endoplasmic reticulum] | several | - | ACSL1 | -
(reversible) (No4) | 0.0095785 prot_Q9ULC5 [extracellular] + pmet_HMR_2973_REV [endoplasmic reticulum] -> AMP [endoplasmic reticulum] + docosanoyl-CoA [endoplasmic reticulum] + PPi [endoplasmic reticulum] | several | - | ACSL5 | -
(No2) | 0.00023148 prot_O95573 [extracellular] + pmet_HMR_2973 [endoplasmic reticulum] -> ATP [endoplasmic reticulum] + behenic acid [endoplasmic reticulum] + CoA [endoplasmic reticulum] | several | - | ACSL3 | -
(No3) | 0.00023148 prot_P33121 [extracellular] + pmet_HMR_2973 [endoplasmic reticulum] -> ATP [endoplasmic reticulum] + behenic acid [endoplasmic reticulum] + CoA [endoplasmic reticulum] | several | - | ACSL1 | -
(No4) | 0.00023148 prot_Q9ULC5 [extracellular] + pmet_HMR_2973 [endoplasmic reticulum] -> ATP [endoplasmic reticulum] + behenic acid [endoplasmic reticulum] + CoA [endoplasmic reticulum] | several | - | ACSL5 | -
(arm) | (13Z)-docosenoyl-CoA + AMP + PPi -> pmet_HMR_2974 | endoplasmic reticulum | - | ACSL4 or ACSL3 or ACSL1 or ACSL5 | -

Subsystem: Fatty acid activation (endoplasmic reticular)